208479.0 (lanl/friendlyNets): superpathway of chorismate metabolism
Organism: Enterocloster bolteae
3 reactions and 1 gene.
The model file names no subsystems; reactions are grouped by the subsystem or pathway that their identifiers have in BiGG, VMH, KEGG or MetaCyc, so a group may be only a fragment of its pathway.

- H2O + GTP -> Formate + H+ + 7,8-Dihydroneopterin 3'-triphosphate in the cytosol. GTP 7,8-8,9-dihydrolase (EC 3.5.4.16), encoded by UOX67536.1.
- 1-4-Dihydroxy-2-naphthoate + Farnesylfarnesylgeraniol -> CO2 + PPi + 2-Demethylmenaquinol 8 in the cytosol. 1,4-dihydroxy-2-naphthoate octaprenyltransferase (EC 2.5.1.74), no gene assigned.
- S-Adenosyl-L-methionine + 2-Octaprenyl-3-methyl-5-hydroxy-6-methoxy-1,4-benzoquinone -> S-Adenosyl-homocysteine + H+ + Ubiquinol-8 in the cytosol. 5-demethylubiquinone-8 methyltransferase (EC 2.1.1.64), no gene assigned.